Nitrogen metabolism in Massilia sp. BSC265
Subsystem of 1549812.0 (lanl/friendlyNets), a genome-scale metabolic model of Massilia sp. BSC265. It holds 4 reactions and 6 genes.
The model file names no subsystems; reactions are grouped by the subsystem or pathway that their identifiers have in BiGG, VMH, KEGG or MetaCyc, so a group may be only a fragment of its pathway.

reaction | equation | compartment | EC | gene rule | PMID
ammonium-hydroxide:NADP+ oxidoreductase | 3 NADH + 5 H+ + Nitrite -> 2 H2O + 3 NAD + NH3 | cytosol | 1.6.6.-, 1.7.1.15, 1.7.1.4 | KFI07238.1 and KFI07236.1 and KFI07237.1 | -
carbonate hydro-lyase (carbon-dioxide-forming) | H+ + H2CO3 <-> H2O + CO2 | cytosol | 4.2.1.1 | KFI09080.1 or KFI06064.1 or KFI06230.1 | -
Nitrite reductase (NAD(P)H) | 3 NADPH + 5 H+ + Nitrite -> 2 H2O + 3 NADP + NH3 | cytosol | 1.7.1.4 | KFI07237.1 or KFI07236.1 | -
carbamate hydro-lyase | Carbamate + 2 H+ -> CO2 + NH3 | cytosol | 3.5.1.110, 4.2.1.104 | - | -